Carbon fixation in photosynthetic organisms - Microbacterium sp. XT11
KEGG pathway mix00710
Organism: Microbacterium sp. XT11 (Prokaryotes > Bacteria > Actinomycetota > Microbacterium)
Derived from the reference map by orthology, which does not show that the pathway is active here.
Only part of this genome's gene assignments is listed here.
Class: Metabolism > Energy metabolism

Reductive pentose phosphate cycle (Calvin cycle) (module M00165, partly present)
1) CO2 + D-Ribulose 1,5-bisphosphate => 3-Phospho-D-glycerate. Reaction R00024.
2) 3-Phospho-D-glycerate => 3-Phospho-D-glyceroyl phosphate. ATP + 3-Phospho-D-glycerate <=> ADP + 3-Phospho-D-glyceroyl phosphate (R01512, EC 2.7.2.3). Catalysed by phosphoglycerate kinase: AB663_002854.
3) 3-Phospho-D-glyceroyl phosphate => D-Glyceraldehyde 3-phosphate. D-Glyceraldehyde 3-phosphate + Orthophosphate + NAD+ <=> 3-Phospho-D-glyceroyl phosphate + NADH + H+ (R01061, EC 1.2.1.12). Catalysed by glyceraldehyde 3-phosphate dehydrogenase (phosphorylating): AB663_001763.
4) D-Glyceraldehyde 3-phosphate <=> Glycerone phosphate (R01015, EC 5.3.1.1). Catalysed by triosephosphate isomerase (TIM): AB663_002853.
5) D-Glyceraldehyde 3-phosphate + Glycerone phosphate => D-Fructose 1,6-bisphosphate. D-Fructose 1,6-bisphosphate <=> Glycerone phosphate + D-Glyceraldehyde 3-phosphate (R01068, EC 4.1.2.13). Catalysed by fructose-bisphosphate aldolase, class II: AB663_000987, AB663_001853.
6) D-Fructose 1,6-bisphosphate => D-Fructose 6-phosphate. Reaction R00762.
7) D-Fructose 6-phosphate + D-Glyceraldehyde 3-phosphate => D-Erythrose 4-phosphate + D-Xylulose 5-phosphate. Reaction R01067.
8) D-Erythrose 4-phosphate + Glycerone phosphate => Sedoheptulose 1,7-bisphosphate. Sedoheptulose 1,7-bisphosphate <=> Glycerone phosphate + D-Erythrose 4-phosphate (R01829, EC 4.1.2.13). Catalysed by fructose-bisphosphate aldolase, class II: AB663_000987, AB663_001853.
9) From the product of step 7: D-Erythrose 4-phosphate + D-Fructose 6-phosphate => Sedoheptulose 7-phosphate + D-Glyceraldehyde 3-phosphate. Sedoheptulose 7-phosphate + D-Glyceraldehyde 3-phosphate <=> D-Erythrose 4-phosphate + D-Fructose 6-phosphate (R08575, EC 2.2.1.2). Catalysed by transaldolase: AB663_002721.
10) From the product of step 8: Sedoheptulose 1,7-bisphosphate => Sedoheptulose 7-phosphate. Reaction R01845.
11) Sedoheptulose 7-phosphate + D-Glyceraldehyde 3-phosphate => D-Ribose 5-phosphate + D-Xylulose 5-phosphate. Reaction R01641.
12) D-Ribose 5-phosphate <=> D-Ribulose 5-phosphate (R01056, EC 5.3.1.6). Catalysed by ribose 5-phosphate isomerase B: AB663_002451.
13) From the product of step 11: D-Xylulose 5-phosphate => D-Ribulose 5-phosphate. D-Ribulose 5-phosphate <=> D-Xylulose 5-phosphate (R01529, EC 5.1.3.1). Catalysed by ribulose-phosphate 3-epimerase: AB663_002525.
14) D-Ribulose 5-phosphate => D-Ribulose 1,5-bisphosphate. Reaction R01523.

Further reactions
  Oxaloacetate => (S)-Malate. (S)-Malate + NAD+ <=> Oxaloacetate + NADH + H+ (R00342, EC 1.1.1.37). Catalysed by malate dehydrogenase: AB663_001315.
